AGORA 1.03 Enterococcus hirae ATCC 9790, a genome-scale metabolic model of Enterococcus hirae ATCC 9790: subsystems with one or two reactions

Benzoate degradation
1. 4-oxalocrotonate tautomerase (2HMCOXT)
   2-Hydroxymuconate <=> 4-Oxalocrotonate  (cytosol)
   Genes: g.27747.CDS.2503

beta-Alanine metabolism
1. Aminobutyraldehyde Dehydrogenase (ABUTD), EC 1.2.1.-, 1.2.1.19, 1.2.1.3
   4-Aminobutanal + H2O + NAD+ => 4-Aminobutanoate + 2 H+ + NADH  (cytosol)
   Genes: g.27747.CDS.558

Tryptophan metabolism
1. Acetyl Coenzyme A C-Acetyltransferase (ACACT1r), EC 2.3.1.9
   2 Acetyl-CoA <=> Acetoacetyl-CoA + CoA  (cytosol)
   Genes: g.27747.CDS.2350 or g.27747.CDS.2350

Ascorbate and aldarate metabolism
1. L-ascorbate 6-phosphate lactonase (ASCBPL), EC 3.1.1, 3.1.1.-
   L-ascorbate-6-phosphate + H2O => 3-keto-L-gulonate-6-phosphate + H+  (cytosol)
   Genes: g.27747.CDS.2019
2. galactarate dehydratase (GALCTD), EC 4.2.1.42
   D-Galactarate => 5-Dehydro-4-deoxy-D-glucarate + H2O  (cytosol)
   Genes: g.27747.CDS.9 or g.27747.CDS.243

Heme synthesis
1. Coproporphyrinogen Oxidase (O2 Required) (CPPPGO), EC 1.3.3.3
   Coproporphyrinogen III + 2 H+ + O2 => 2 CO2 + 2 H2O + Protoporphyrinogen IX  (cytosol)
   Genes: g.27747.CDS.1986

Histidine metabolism
1. formimidoylglutamase (FGLU), EC 3.5.3.8
   N-Formimidoyl-L-glutamate + H2O + H+ => Formamide + L-glutamate(1-)  (cytosol)
   Genes: g.27747.CDS.2597 or g.27747.CDS.2111
2. imidazoleglycerol-phosphate dehydratase (IGPDH), EC 4.2.1.19
   D-erythro-1-(Imidazol-4-yl)glycerol 3-phosphate => H2O + 3-(Imidazol-4-yl)-2-oxopropyl phosphate  (cytosol)
   Genes: g.27747.CDS.107

Nucleotide sugar metabolism
1. Glucose-1-Phosphate Thymidylyltransferase (G1PTT), EC 2.7.7.24
   dTTP + D-Glucose 1-phosphate + H+ => dTDP-glucose(2-) + Diphosphate  (cytosol)
   Genes: g.27747.CDS.250
2. DTDPglucose 4, 6-Dehydratase (TDPGDH), EC 4.2.1.46
   dTDP-glucose(2-) => dTDP-4-dehydro-6-deoxy-alpha-D-glucose(2-) + H2O  (cytosol)
   Genes: g.27747.CDS.243 or g.27747.CDS.9

tRNA Charging
1. Glutamyl-tRNA synthetase (GLUTRS), EC 6.1.1, 6.1.1.17, 6.1.1.24
   ATP + L-glutamate(1-) + tRNA (Glu) => AMP + L-Glutamyl-tRNA(Glu) + Diphosphate  (cytosol)
   Genes: g.27747.CDS.1711

Tetrahydrobiopterin metabolism
1. GTP Cyclohydrolase I (GTPCI), EC 3.5.4.16
   GTP + H2O => 7,8-dihydroneopterin 3-triphosphate(4-) + Formate + H+  (cytosol)
   Genes: g.27747.CDS.1555

Miscellaneous
1. Carboxylic Acid Dissociation (H2CO3D)
   CO2 + H2O <=> H+ + Bicarbonate  (cytosol)
2. Inorganic Triphosphatase (PPA2), EC 3.6.1.25
   H2O + triphosphate(5-) => H+ + phosphate + Diphosphate  (cytosol)

Lipopolysaccharide biosynthesis
1. 3-deoxy-manno-octulosonate cytidylyltransferase (KDOCT2), EC 2.7.7.38
   CTP + 3-Deoxy-D-manno-2-octulosonate => CMP-3-deoxy-D-manno-octulosonate + Diphosphate  (cytosol)
   Genes: g.27747.CDS.1635
2. dTDP-4-dehydrorhamnose reductase, reversible (TDPDRRr)
   dTDP-4-dehydro-6-deoxy-L-mannose(2-) + H+ + NADPH <=> dTDP-L-rhamnose + NADP+  (cytosol)
   Genes: g.27747.CDS.254 or g.27747.CDS.254

O-Glycan degradation
1. Sialidase, Cytosol (Neu2) (NEU23)
   GT1b + H2O => N-acetylneuraminate + GD1b  (cytosol)
   Genes: g.27747.CDS.1896 or g.27747.CDS.2632 or g.27747.CDS.2754 or g.27747.CDS.1647 or g.27747.CDS.2352 or g.27747.CDS.1511 or g.27747.CDS.2630 or g.27747.CDS.729 or g.27747.CDS.2274 or g.27747.CDS.1009

Nitrogen metabolism
1. Nitric oxide reductase (Menaquinol) (NOr1mq)
   2 Nitric oxide [extracellular space] + Ubiquinol-8 [cytosol] => H2O [extracellular space] + Nitrous oxide [extracellular space] + Ubiquinone-8 [cytosol]
   Genes: 768486.3.peg.2244
2. nitrate reductase NADPH (NTRARy)
   H+ + NADPH + Nitrate => H2O + NADP+ + Nitrite  (cytosol)
   Genes: g.27747.CDS.2674

Unassigned
1. Oxaloacetate Decarboxylase (OAADC), EC 1.1.1.38, 1.1.1.40, 4.1.1.3
   H+ + Oxaloacetate => CO2 + pyruvate  (cytosol)
   Genes: g.27747.CDS.244
2. ATP:(R)-Glycerate 3-Phosphotransferase Ec:2.7.1.31 (r0339)
   ATP + D-glycerate => 3-Phospho-D-glycerate + ADP + H+  (cytosol)
   Genes: g.27747.CDS.247 or g.27747.CDS.98

Oxidative phosphorylation
1. Inorganic Diphosphatase (PPA), EC 3.6.1.1
   H2O + Diphosphate => H+ + 2 phosphate  (cytosol)
   Genes: g.27747.CDS.2127

Vitamin A metabolism
1. Retinol Dehydrogenase (All-Trans) (RDH1), EC 1.1.1.1, 1.1.1.105
   NAD+ + All-trans-Retinol <=> H+ + NADH + All-trans-Retinal  (cytosol)
   Genes: g.27747.CDS.2648 or g.27747.CDS.959 or g.27747.CDS.109

Lipoate metabolism
1. RE1944 (RE1944C), EC 2.7.7.63, 6.3.1.20
   ATP + Lipoate <=> lipoyl-AMP(1-) + Diphosphate  (cytosol)
   Genes: g.27747.CDS.2234 or g.27747.CDS.708 or g.27747.CDS.1204

Selenoamino acid metabolism
1. Selanocystathionine Beta-Synthase (SELCYSTS), EC 4.2.1.22
   Selenohomocysteine + L-serine => H2O + Selenocystathionine  (cytosol)
   Genes: g.27747.CDS.107
2. Selenophosphate Synthase (SELNPS), EC 2.7.9.3
   ATP + H2O + Selenide => AMP + phosphate + Selenophosphate  (cytosol)
   Genes: g.27747.CDS.2414

ROS detoxification
1. Superoxide Dismutase (SPODM), EC 1.15.1.1
   2 H+ + 2 superoxide => Hydrogen peroxide + O2  (cytosol)
   Genes: g.27747.CDS.816
2. hydrogen peroxide reductase (thioredoxin) (THIORDXi), EC 1.11.1.15, 1.11.1.16
   Hydrogen peroxide + Reduced thioredoxin => 2 H2O + Oxidized thioredoxin  (cytosol)
   Genes: g.27747.CDS.1358 or g.27747.CDS.1441

Others
1. Peptide-methionine thioredoxin-disulfide S-oxidoreductase (TRDOXOX)
   H2O + Peptide-L-methionine + Oxidized thioredoxin <=> Peptide-L-methionine (R)-S-oxide + Reduced thioredoxin  (cytosol)
   Genes: g.27747.CDS.568

Sulfur metabolism
1. Thioredoxin reductase (EC 1.8.1.9) (TRDRr)
   H+ + NADPH + Oxidized thioredoxin <=> NADP+ + Reduced thioredoxin  (cytosol)
   Genes: g.27747.CDS.1562 or g.27747.CDS.1331
2. Thiosulfate thiol sulfurtransferase (TSULST)
   2 Reduced glutathione + thiosulfate(2-) <=> Oxidized glutathione + Hydrogen sulfide + Sulfite  (cytosol)
   Genes: g.27747.CDS.2044 or g.27747.CDS.1057 or g.27747.CDS.1370

Glyoxylate and dicarboxylate metabolism
1. tartronate semialdehyde reductase (TRSARr), EC 1.1.1, 1.1.1.60
   2-Hydroxy-3-oxopropanoate + H+ + NADH <=> D-glycerate + NAD+  (cytosol)
   Genes: g.27747.CDS.2615 or g.27747.CDS.2615
2. tartronate semialdehyde reductase, NADP (TRSARry)
   2-Hydroxy-3-oxopropanoate + H+ + NADPH => D-glycerate + NADP+  (cytosol)
   Genes: g.27747.CDS.2615 or g.27747.CDS.2615

CoA catabolism
1. ATP:Pantothenate 4-Phosphotransferase (r0679), EC 2.7.1.33
   N-[(R)-pantothenoyl]-L-cysteinate + ATP <=> N-((R)-4-Phosphopantothenoyl)-L-cysteine + ADP + H+  (cytosol)
   Genes: g.27747.CDS.718

Bile acid synthesis
1. Alcohol Dehydrogenase Bile Acid Biosynthesis (r0739)
   NAD+ + 5beta-cholestane-3alpha,7alpha,26-triol <=> H+ + NADH + 3alpha,7alpha-dihydroxy-5beta-cholestan-26-al  (cytosol)
   Genes: g.27747.CDS.109 or g.27747.CDS.959 or g.27747.CDS.2648